AGORA2 Bacillus cereus BAG3O 1: Glutathione metabolism
Organism: Bacillus cereus BAG3O 1
9 reactions and 15 genes.

1. Alanyl Aminopeptidase (Cys-Gly), EC 3.4.11.1, 3.4.11.2, 3.4.11.23, 3.4.13.-, 3.4.13.18
   L-cysteinylglycine + H2O => L-cysteine + Glycine  (cytosol)
   Genes: (KQ1_RS28775 or KQ1_RS07590 or WP_016134026.1 or KQ1_RS00625) or KQ1_RS26740 or (KQ1_RS21030 or KQ1_RS19385) or KQ1_RS12070

2. Gamma-Glutamylcysteine Synthetase, EC 6.3.2.2
   ATP + L-cysteine + L-glutamate => ADP + gamma-L-Glutamyl-L-cysteine + H+ + phosphate  (cytosol)

3. Glutathione Synthetase, EC 6.3.2.3
   ATP + gamma-L-Glutamyl-L-cysteine + Glycine => ADP + Reduced glutathione + H+ + phosphate  (cytosol)

4. glutathione:NADP+ oxidoreductase (CoA-acylating)
   CoA + Reduced glutathione + NADP+ <=> CoA-glutathione + NADPH  (cytosol)
   Genes: KQ1_RS03675 or WP_016133668.1

5. Glutathione: 15-HPETE oxidoreductase
   15(S)-HPETE(1-) + 2 Reduced glutathione <=> Oxidized glutathione + H2O + (15S)-15-Hydroxy-5,8,11-cis-13-trans-eicosatetraenoate  (cytosol)
   Genes: WP_000219424.1

6. Glutathione Peroxidase, EC 1.11.1.9
   2 Reduced glutathione + Hydrogen peroxide => Oxidized glutathione + 2 H2O  (cytosol)
   Genes: WP_000219424.1 or WP_000219424.1

7. 5-Oxoproline Amidohydrolase (ATP-Hydrolysing) (Ir), EC 3.5.2.9
   5-oxoprolinate + ATP + 2 H2O => ADP + L-glutamate + H+ + phosphate  (cytosol)
   Genes: KQ1_RS28850 or WP_001209831.1

8. Gamma-glutamyltransferase, EC 2.3.2.2
   L-cysteinylglycine + L-glutamate => Reduced glutathione + H2O  (cytosol)

9. trypanothione:hydroperoxide oxidoreductase
   N1,N8-Bis(glutathionyl)spermidine + Hydroperoxide <=> H2O + ROH + Trypanothione disulfide  (cytosol)
   Genes: WP_016089407.1 or WP_000924422.1